Sulfur metabolism in Teredinibacter turnerae T7901
Subsystem of KBase model GCF_000023025.1, a genome-scale metabolic model of Teredinibacter turnerae T7901. It holds 4 reactions and 3 genes.
The model file names no subsystems; reactions are grouped by the subsystem or pathway that their identifiers have in BiGG, VMH, KEGG or MetaCyc, so a group may be only a fragment of its pathway.

1. AMP,sulfite:thioredoxin-disulfide oxidoreductase(adenosine-5'-phosphosulfate-forming), EC 1.8.4.10
   APS + trdrd -> AMP + H+ + Sulfite + trdox  (cytosol)
   Genes: TERTU_RS07725
   KEGG R07176

2. thiosulfate:cyanide sulfurtranserase, EC 2.8.1.1
   HCN + H2S2O3 <-> H+ + Sulfite + Thiocyanate  (cytosol)
   Genes: TERTU_RS06950
   KEGG R01931

3. hydrogen-sulfide:NADP+ oxidoreductase, EC 1.8.1.2, 1.8.2.2
   3 H2O + 3 NADP + H2S <-> 3 NADPH + 3 H+ + Sulfite  (cytosol)
   Genes: TERTU_RS09425
   KEGG R00858

4. adenosine 3',5'-bisphosphate,sulfite:oxidized-thioredoxin oxidoreductase (3'-phosphoadenosine-5'-phosphosulfate -forming), EC 1.8.4.8
   3-phosphoadenylylsulfate + trdrd -> Adenosine 3-5-bisphosphate + H+ + Sulfite + trdox  (cytosol)
   Genes: TERTU_RS07725
   KEGG R02021